A KEGG organism pathway
Organism: Burkholderia pseudomallei 1106a (Prokaryotes > Bacteria > Betaproteobacteria > Burkholderia)
Derived from the reference map by orthology, which does not show that the pathway is active here.
Only part of this genome's gene assignments is listed here.

Reactions
5-Oxopentanoate <=> Glutarate. 5-Oxopentanoate + NAD+ + H2O <=> Glutarate + NADH + H+ (R02401, EC 1.2.1.20). Catalysed by succinate-semialdehyde dehydrogenase / glutarate-semialdehyde dehydrogenase: BURPS1106A_A0394.
Acetoacetyl-CoA => Acetyl-CoA. 2 Acetyl-CoA <=> CoA + Acetoacetyl-CoA (R00238, EC 2.3.1.9). Catalysed by acetyl-CoA C-acetyltransferase: BURPS1106A_0072, BURPS1106A_0417, bktB (BURPS1106A_2197), phbA (BURPS1106A_2202), BURPS1106A_2331.
[Dihydrolipoyllysine-residue succinyltransferase] S-glutaryldihydrolipoyllysine => Glutaryl-CoA. Glutaryl-CoA + Enzyme N6-(dihydrolipoyl)lysine <=> CoA + [Dihydrolipoyllysine-residue succinyltransferase] S-glutaryldihydrolipoyllysine (R02571, EC 2.3.1.61). Catalysed by 2-oxoglutarate dehydrogenase E2 component (dihydrolipoamide succinyltransferase): sucB (BURPS1106A_1773).
Enzyme N6-(dihydrolipoyl)lysine => Enzyme N6-(lipoyl)lysine. Enzyme N6-(dihydrolipoyl)lysine + NAD+ <=> Enzyme N6-(lipoyl)lysine + NADH + H+ (R07618, EC 1.8.1.4). Catalysed by dihydrolipoyl dehydrogenase: lpdA (BURPS1106A_1774), lpdA (BURPS1106A_2665), lpdA (BURPS1106A_A3064).
D-Lysine <=> 6-Amino-2-oxohexanoate. D-Lysine + 2-Oxo acid <=> 6-Amino-2-oxohexanoate + D-Amino acid (R02851, EC 2.6.1.21). Catalysed by D-alanine transaminase: dat (BURPS1106A_0459).
4-Trimethylammoniobutanal => 4-Trimethylammoniobutanoate. 4-Trimethylammoniobutanal + NAD+ + H2O <=> 4-Trimethylammoniobutanoate + NADH + H+ (R03283, EC 1.2.1.3). Catalysed by aldehyde dehydrogenase (NAD+): BURPS1106A_1083.

The pathway described above: Lysine degradation - Burkholderia pseudomallei 1106a
KEGG pathway bpl00310
Class: Metabolism > Amino acid metabolism
